One subsystem of Mus musculus (SchroederLabWSU/ecMMU1868-TPS), a genome-scale metabolic model of Mus musculus: 253 reactions and 87 genes (part 2 of 2).

130. Phosphatidylinositol 4-phosphate 3-kinase
   Adenosine Triphosphate + 1-Phosphatidyl-1D-Myo-Inositol 4-Phosphate => Adenosine Diphosphate + Proton + 1-Phosphatidyl-1D-Myo-Inositol 3,4-Bisphosphate  (cytoplasm)
   Genes: Pik3r1 and Pik3cd
   MetaNetX MNXR102746

131. Phosphatidylinositol 4-phosphate 3-kinase
   Adenosine Triphosphate + 1-Phosphatidyl-1D-Myo-Inositol 4-Phosphate => Adenosine Diphosphate + Proton + 1-Phosphatidyl-1D-Myo-Inositol 3,4-Bisphosphate  (cytoplasm)
   Genes: Pik3ca and Pik3r3
   MetaNetX MNXR102746

132. Phosphatidylinositol 4-phosphate 3-kinase
   Adenosine Triphosphate + 1-Phosphatidyl-1D-Myo-Inositol 4-Phosphate => Adenosine Diphosphate + Proton + 1-Phosphatidyl-1D-Myo-Inositol 3,4-Bisphosphate  (cytoplasm)
   Genes: Pik3ca and Pik3r1
   MetaNetX MNXR102746

133. Phosphatidylinositol 4-phosphate 3-kinase
   Adenosine Triphosphate + 1-Phosphatidyl-1D-Myo-Inositol 4-Phosphate => Adenosine Diphosphate + Proton + 1-Phosphatidyl-1D-Myo-Inositol 3,4-Bisphosphate  (cytoplasm)
   Genes: Hcst and Pik3cg
   MetaNetX MNXR102746

134. Phosphatidylinositol 4-phosphate 3-kinase
   Adenosine Triphosphate + 1-Phosphatidyl-1D-Myo-Inositol 4-Phosphate => Adenosine Diphosphate + Proton + 1-Phosphatidyl-1D-Myo-Inositol 3,4-Bisphosphate  (cytoplasm)
   Genes: Pik3r1 and Pik3cb
   MetaNetX MNXR102746

135. Phosphatidylinositol 4-phosphate 3-kinase
   Adenosine Triphosphate + 1-Phosphatidyl-1D-Myo-Inositol 4-Phosphate => Adenosine Diphosphate + Proton + 1-Phosphatidyl-1D-Myo-Inositol 3,4-Bisphosphate  (cytoplasm)
   Genes: Pik3r2 and Pik3ca
   MetaNetX MNXR102746

136. Phosphatidylinositol 4-phosphate 3-kinase
   Adenosine Triphosphate + 1-Phosphatidyl-1D-Myo-Inositol 4-Phosphate => Adenosine Diphosphate + Proton + 1-Phosphatidyl-1D-Myo-Inositol 3,4-Bisphosphate  (cytoplasm)
   Genes: Pik3cd and Pik3r2
   MetaNetX MNXR102746

137. Phosphatidylinositol 4-phosphate 3-kinase
   Adenosine Triphosphate + 1-Phosphatidyl-1D-Myo-Inositol 4-Phosphate => Adenosine Diphosphate + Proton + 1-Phosphatidyl-1D-Myo-Inositol 3,4-Bisphosphate  (cytoplasm)
   Genes: Pik3c2b
   MetaNetX MNXR102746

138. Phosphatidylinositol 4-phosphate 3-kinase
   Adenosine Triphosphate + 1-Phosphatidyl-1D-Myo-Inositol 4-Phosphate => Adenosine Diphosphate + Proton + 1-Phosphatidyl-1D-Myo-Inositol 3,4-Bisphosphate  (cytoplasm)
   Genes: Pik3c2a
   MetaNetX MNXR102746

139. Phosphatidylinositol 4-phosphate 3-kinase
   Adenosine Triphosphate + 1-Phosphatidyl-1D-Myo-Inositol 4-Phosphate => Adenosine Diphosphate + Proton + 1-Phosphatidyl-1D-Myo-Inositol 3,4-Bisphosphate  (cytoplasm)
   Genes: Pik3cd and Pik3r3
   MetaNetX MNXR102746

140. Phosphatidylinositol 4-phosphate 3-kinase
   Adenosine Triphosphate + 1-Phosphatidyl-1D-Myo-Inositol 4-Phosphate => Adenosine Diphosphate + Proton + 1-Phosphatidyl-1D-Myo-Inositol 3,4-Bisphosphate  (cytoplasm)
   Genes: Pik3cd and Pik3r1
   MetaNetX MNXR102746

141. Phosphatidylinositol 4-phosphate 3-kinase
   Adenosine Triphosphate + 1-Phosphatidyl-1D-Myo-Inositol 4-Phosphate => Adenosine Diphosphate + Proton + 1-Phosphatidyl-1D-Myo-Inositol 3,4-Bisphosphate  (cytoplasm)
   Genes: Pik3cb and Pik3r3
   MetaNetX MNXR102746

142. Phosphatidylinositol 4-phosphate 3-kinase
   Adenosine Triphosphate + 1-Phosphatidyl-1D-Myo-Inositol 4-Phosphate => Adenosine Diphosphate + Proton + 1-Phosphatidyl-1D-Myo-Inositol 3,4-Bisphosphate  (cytoplasm)
   Genes: Pik3r1 and Pik3ca
   MetaNetX MNXR102746

143. Phosphatidylinositol 4-phosphate phospholipase C
   Water + 1-Phosphatidyl-1D-Myo-Inositol 4-Phosphate => Diglyceride + Proton + (1R,2R,3R,4R,5R,6S)-2,3,5,6-Tetrahydroxy-4-(Phosphonatooxy)Cyclohexyl Phosphate  (cytoplasm)
   Genes: Plcb1
   MetaNetX MNXR102790

144. Inositol-1,4-bisphosphate 4-phosphatase
   Water + (1R,2R,3R,4R,5R,6S)-2,3,5,6-Tetrahydroxy-4-(Phosphonatooxy)Cyclohexyl Phosphate => 1D-Myo-Inositol 1-Phosphate + Orthophosphate  (cytoplasm)
   MetaNetX MNXR101567

145. D-myo-Inositol-1,4-bisphosphate 1-phosphohydrolase, EC 3.1.3.57
   Water + (1R,2R,3R,4R,5R,6S)-2,3,5,6-Tetrahydroxy-4-(Phosphonatooxy)Cyclohexyl Phosphate => 1D-Myo-Inositol 4-Phosphate + Orthophosphate  (cytoplasm)
   Genes: Inpp1
   MetaNetX MNXR101568

146. 1D-myo-Inositol 4-phosphate phosphohydrolase, EC 3.1.3.25
   Water + 1D-Myo-Inositol 4-Phosphate => Myo-Inositol + Orthophosphate  (cytoplasm)
   Genes: Impa1
   Rhea 30735, 30736; KEGG R01186; MetaNetX MNXR101579

147. 1D-myo-Inositol 4-phosphate phosphohydrolase, EC 3.1.3.25
   Water + 1D-Myo-Inositol 4-Phosphate => Myo-Inositol + Orthophosphate  (cytoplasm)
   Genes: Impa2
   Rhea 30735, 30736; KEGG R01186; MetaNetX MNXR101579

148. Phosphatidylinositol 4-phosphate phospholipase C
   Water + 1-Phosphatidyl-1D-Myo-Inositol 4-Phosphate => Diglyceride + Proton + (1R,2R,3R,4R,5R,6S)-2,3,5,6-Tetrahydroxy-4-(Phosphonatooxy)Cyclohexyl Phosphate  (cytoplasm)
   Genes: Plcxd2
   MetaNetX MNXR102790

149. Phosphatidylinositol 4-phosphate phospholipase C
   Water + 1-Phosphatidyl-1D-Myo-Inositol 4-Phosphate => Diglyceride + Proton + (1R,2R,3R,4R,5R,6S)-2,3,5,6-Tetrahydroxy-4-(Phosphonatooxy)Cyclohexyl Phosphate  (cytoplasm)
   Genes: Plcb4
   MetaNetX MNXR102790

150. Phosphatidylinositol 4-phosphate phospholipase C
   Water + 1-Phosphatidyl-1D-Myo-Inositol 4-Phosphate => Diglyceride + Proton + (1R,2R,3R,4R,5R,6S)-2,3,5,6-Tetrahydroxy-4-(Phosphonatooxy)Cyclohexyl Phosphate  (cytoplasm)
   Genes: Plcg1
   MetaNetX MNXR102790

151. Phosphatidylinositol 4-phosphate phospholipase C
   Water + 1-Phosphatidyl-1D-Myo-Inositol 4-Phosphate => Diglyceride + Proton + (1R,2R,3R,4R,5R,6S)-2,3,5,6-Tetrahydroxy-4-(Phosphonatooxy)Cyclohexyl Phosphate  (cytoplasm)
   Genes: Plcg2
   MetaNetX MNXR102790

152. Phosphatidylinositol 4-phosphate phospholipase C
   Water + 1-Phosphatidyl-1D-Myo-Inositol 4-Phosphate => Diglyceride + Proton + (1R,2R,3R,4R,5R,6S)-2,3,5,6-Tetrahydroxy-4-(Phosphonatooxy)Cyclohexyl Phosphate  (cytoplasm)
   Genes: Plcb2
   MetaNetX MNXR102790

153. Phosphatidylinositol 4-phosphate phospholipase C
   Water + 1-Phosphatidyl-1D-Myo-Inositol 4-Phosphate => Diglyceride + Proton + (1R,2R,3R,4R,5R,6S)-2,3,5,6-Tetrahydroxy-4-(Phosphonatooxy)Cyclohexyl Phosphate  (cytoplasm)
   Genes: Plcd4
   MetaNetX MNXR102790

154. Phosphatidylinositol 4-phosphate phospholipase C
   Water + 1-Phosphatidyl-1D-Myo-Inositol 4-Phosphate => Diglyceride + Proton + (1R,2R,3R,4R,5R,6S)-2,3,5,6-Tetrahydroxy-4-(Phosphonatooxy)Cyclohexyl Phosphate  (cytoplasm)
   Genes: Plce1
   MetaNetX MNXR102790

155. Phosphatidylinositol 4-phosphate phospholipase C
   Water + 1-Phosphatidyl-1D-Myo-Inositol 4-Phosphate => Diglyceride + Proton + (1R,2R,3R,4R,5R,6S)-2,3,5,6-Tetrahydroxy-4-(Phosphonatooxy)Cyclohexyl Phosphate  (cytoplasm)
   Genes: Plch2
   MetaNetX MNXR102790

156. Phosphatidylinositol 4-phosphate phospholipase C
   Water + 1-Phosphatidyl-1D-Myo-Inositol 4-Phosphate => Diglyceride + Proton + (1R,2R,3R,4R,5R,6S)-2,3,5,6-Tetrahydroxy-4-(Phosphonatooxy)Cyclohexyl Phosphate  (cytoplasm)
   Genes: Plcd3
   MetaNetX MNXR102790

157. Phosphatidylinositol 4-phosphate phospholipase C
   Water + 1-Phosphatidyl-1D-Myo-Inositol 4-Phosphate => Diglyceride + Proton + (1R,2R,3R,4R,5R,6S)-2,3,5,6-Tetrahydroxy-4-(Phosphonatooxy)Cyclohexyl Phosphate  (cytoplasm)
   Genes: Plcz1
   MetaNetX MNXR102790

158. Phosphatidylinositol 4-phosphate phospholipase C
   Water + 1-Phosphatidyl-1D-Myo-Inositol 4-Phosphate => Diglyceride + Proton + (1R,2R,3R,4R,5R,6S)-2,3,5,6-Tetrahydroxy-4-(Phosphonatooxy)Cyclohexyl Phosphate  (cytoplasm)
   Genes: Plch1
   MetaNetX MNXR102790

159. Phosphatidylinositol 4-phosphate phospholipase C
   Water + 1-Phosphatidyl-1D-Myo-Inositol 4-Phosphate => Diglyceride + Proton + (1R,2R,3R,4R,5R,6S)-2,3,5,6-Tetrahydroxy-4-(Phosphonatooxy)Cyclohexyl Phosphate  (cytoplasm)
   Genes: Plcl1
   MetaNetX MNXR102790

160. Phosphatidylinositol 4-phosphate phospholipase C
   Water + 1-Phosphatidyl-1D-Myo-Inositol 4-Phosphate => Diglyceride + Proton + (1R,2R,3R,4R,5R,6S)-2,3,5,6-Tetrahydroxy-4-(Phosphonatooxy)Cyclohexyl Phosphate  (cytoplasm)
   Genes: Plcb3
   MetaNetX MNXR102790

161. Phosphatidylinositol 4-phosphate phospholipase C
   Water + 1-Phosphatidyl-1D-Myo-Inositol 4-Phosphate => Diglyceride + Proton + (1R,2R,3R,4R,5R,6S)-2,3,5,6-Tetrahydroxy-4-(Phosphonatooxy)Cyclohexyl Phosphate  (cytoplasm)
   Genes: Plcd1
   MetaNetX MNXR102790

162. Phosphatidylinositol-4-phosphate 4-phosphatase
   Water + 1-Phosphatidyl-1D-Myo-Inositol 4-Phosphate => 1-Phosphatidyl-1D-Myo-Inositol + Orthophosphate  (cytoplasm)
   MetaNetX MNXR102763

163. Phosphatidylinositol 5-kinase
   Adenosine Triphosphate + 1-Phosphatidyl-1D-Myo-Inositol => Adenosine Diphosphate + Proton + 1-Phosphatidyl-1D-Myo-Inositol 5-Phosphate  (cytoplasm)
   Genes: Pip5k1b
   MetaNetX MNXR102844

164. Phosphatidylinositol-5-phosphate 4-kinase
   Adenosine Triphosphate + 1-Phosphatidyl-1D-Myo-Inositol 5-Phosphate => Adenosine Diphosphate + Proton + Phosphatidylinositol 4,5-Bisphosphate  (cytoplasm)
   Genes: Pi4k2a
   MetaNetX MNXR102818

165. Phosphatidylinositol-4,5-bisphosphate 5-phosphatase
   Water + Phosphatidylinositol 4,5-Bisphosphate => 1-Phosphatidyl-1D-Myo-Inositol 4-Phosphate + Orthophosphate  (cytoplasm)
   Genes: Inpp5e
   MetaNetX MNXR102718

166. Phosphatidylinositol-4,5-bisphosphate 5-phosphatase
   Water + Phosphatidylinositol 4,5-Bisphosphate => 1-Phosphatidyl-1D-Myo-Inositol 4-Phosphate + Orthophosphate  (cytoplasm)
   Genes: Ocrl
   MetaNetX MNXR102718

167. Phosphatidylinositol-4,5-bisphosphate 5-phosphatase
   Water + Phosphatidylinositol 4,5-Bisphosphate => 1-Phosphatidyl-1D-Myo-Inositol 4-Phosphate + Orthophosphate  (cytoplasm)
   Genes: Synj2
   MetaNetX MNXR102718

168. Phosphatidylinositol-4,5-bisphosphate 5-phosphatase
   Water + Phosphatidylinositol 4,5-Bisphosphate => 1-Phosphatidyl-1D-Myo-Inositol 4-Phosphate + Orthophosphate  (cytoplasm)
   Genes: Inpp5b
   MetaNetX MNXR102718

169. Phosphatidylinositol 4,5-bisphosphate phospholipase C
   Water + Phosphatidylinositol 4,5-Bisphosphate => Diglyceride + Proton + 1D-Myo-Inositol 1,4,5-Trisphosphate  (cytoplasm)
   Genes: Plcb1
   MetaNetX MNXR102727

170. Inositol-1,4,5-trisphosphate 3-kinase
   Adenosine Triphosphate + 1D-Myo-Inositol 1,4,5-Trisphosphate => Adenosine Diphosphate + Proton + 1D-Myo-Inositol 1,3,4,5-Tetrakisphosphate  (cytoplasm)
   Genes: Itpka
   MetaNetX MNXR101564

171. D-myo-Inositol 1,3,4,5-tetrakisphosphate 5-phosphohydrolase
   Water + 1D-Myo-Inositol 1,3,4,5-Tetrakisphosphate => 1D-Myo-Inositol 1,3,4-Trisphosphate + Orthophosphate  (cytoplasm)
   Genes: Inpp5d
   MetaNetX MNXR100889

172. Inositol-tetrakisphosphate 1-kinase
   Adenosine Triphosphate + 1D-Myo-Inositol 1,3,4-Trisphosphate => Adenosine Diphosphate + Proton + 1D-Myo-Inositol 1,3,4,5-Tetrakisphosphate  (cytoplasm)
   Genes: Itpk1
   MetaNetX MNXR100890

173. D-myo-Inositol 1,3,4,5-tetrakisphosphate 5-phosphohydrolase
   Water + 1D-Myo-Inositol 1,3,4,5-Tetrakisphosphate => 1D-Myo-Inositol 1,3,4-Trisphosphate + Orthophosphate  (cytoplasm)
   Genes: Synj1
   MetaNetX MNXR100889

174. Inositol-1,3,4-trisphosphate 4-phosphatase, EC 3.1.3.66
   Water + 1D-Myo-Inositol 1,3,4-Trisphosphate => 1D-Myo-Inositol 1,3-Bisphosphate + Orthophosphate  (cytoplasm)
   MetaNetX MNXR101560

175. Inositol-1,3-bisphosphate 3-phosphatase, EC 3.1.3.64
   Water + 1D-Myo-Inositol 1,3-Bisphosphate => 1D-Myo-Inositol 1-Phosphate + Orthophosphate  (cytoplasm)
   MetaNetX MNXR101563

176. D-myo-Inositol 1,3,4-trisphosphate 1-phosphohydrolase, EC 3.1.3.57
   Water + 1D-Myo-Inositol 1,3,4-Trisphosphate => 1D-Myo-Inositol 3,4-Bisphosphate + Orthophosphate  (cytoplasm)
   Genes: Inpp1
   MetaNetX MNXR101562

177. D-myo-Inositol-3,4-bisphosphate 4-phosphohydrolase, EC 3.1.3.66
   Water + 1D-Myo-Inositol 3,4-Bisphosphate => 1D-Myo-Inositol 3-Phosphate + Orthophosphate  (cytoplasm)
   Genes: Inpp4a
   MetaNetX MNXR100776

178. D-myo-Inositol-3,4-bisphosphate 4-phosphohydrolase, EC 3.1.3.66
   Water + 1D-Myo-Inositol 3,4-Bisphosphate => 1D-Myo-Inositol 3-Phosphate + Orthophosphate  (cytoplasm)
   Genes: Inpp4b
   MetaNetX MNXR100776

179. D-myo-Inositol 1,3,4,5-tetrakisphosphate 5-phosphohydrolase
   Water + 1D-Myo-Inositol 1,3,4,5-Tetrakisphosphate => 1D-Myo-Inositol 1,3,4-Trisphosphate + Orthophosphate  (cytoplasm)
   Genes: Inppl1
   MetaNetX MNXR100889

180. D-myo-Inositol 1,3,4,5-tetrakisphosphate 5-phosphohydrolase
   Water + 1D-Myo-Inositol 1,3,4,5-Tetrakisphosphate => 1D-Myo-Inositol 1,3,4-Trisphosphate + Orthophosphate  (cytoplasm)
   Genes: Inpp5j
   MetaNetX MNXR100889

181. D-myo-Inositol 1,3,4,5-tetrakisphosphate 5-phosphohydrolase
   Water + 1D-Myo-Inositol 1,3,4,5-Tetrakisphosphate => 1D-Myo-Inositol 1,3,4-Trisphosphate + Orthophosphate  (cytoplasm)
   Genes: Inpp5b
   MetaNetX MNXR100889

182. D-myo-Inositol 1,3,4,5-tetrakisphosphate 5-phosphohydrolase
   Water + 1D-Myo-Inositol 1,3,4,5-Tetrakisphosphate => 1D-Myo-Inositol 1,3,4-Trisphosphate + Orthophosphate  (cytoplasm)
   Genes: Inpp5e
   MetaNetX MNXR100889

183. D-myo-Inositol 1,3,4,5-tetrakisphosphate 5-phosphohydrolase
   Water + 1D-Myo-Inositol 1,3,4,5-Tetrakisphosphate => 1D-Myo-Inositol 1,3,4-Trisphosphate + Orthophosphate  (cytoplasm)
   Genes: Inpp5a
   MetaNetX MNXR100889

184. D-myo-Inositol 1,3,4,5-tetrakisphosphate 3-phosphohydrolase
   Water + 1D-Myo-Inositol 1,3,4,5-Tetrakisphosphate => 1D-Myo-Inositol 1,4,5-Trisphosphate + Orthophosphate  (cytoplasm)
   Genes: Minpp1
   MetaNetX MNXR101610

185. Inositol-1,4,5-trisphosphate 3-kinase
   Adenosine Triphosphate + 1D-Myo-Inositol 1,4,5-Trisphosphate => Adenosine Diphosphate + Proton + 1D-Myo-Inositol 1,3,4,5-Tetrakisphosphate  (cytoplasm)
   Genes: Itpkc
   MetaNetX MNXR101564

186. Inositol-1,4,5-trisphosphate 3-kinase
   Adenosine Triphosphate + 1D-Myo-Inositol 1,4,5-Trisphosphate => Adenosine Diphosphate + Proton + 1D-Myo-Inositol 1,3,4,5-Tetrakisphosphate  (cytoplasm)
   Genes: Itpkb
   MetaNetX MNXR101564

187. D-myo-Inositol-1,4,5-trisphosphate 5-phosphohydrolase
   Water + 1D-Myo-Inositol 1,4,5-Trisphosphate => (1R,2R,3R,4R,5R,6S)-2,3,5,6-Tetrahydroxy-4-(Phosphonatooxy)Cyclohexyl Phosphate + Orthophosphate  (cytoplasm)
   Genes: Inpp5d
   MetaNetX MNXR101565

188. D-myo-Inositol-1,4,5-trisphosphate 5-phosphohydrolase
   Water + 1D-Myo-Inositol 1,4,5-Trisphosphate => (1R,2R,3R,4R,5R,6S)-2,3,5,6-Tetrahydroxy-4-(Phosphonatooxy)Cyclohexyl Phosphate + Orthophosphate  (cytoplasm)
   Genes: Synj1
   MetaNetX MNXR101565

189. D-myo-Inositol-1,4,5-trisphosphate 5-phosphohydrolase
   Water + 1D-Myo-Inositol 1,4,5-Trisphosphate => (1R,2R,3R,4R,5R,6S)-2,3,5,6-Tetrahydroxy-4-(Phosphonatooxy)Cyclohexyl Phosphate + Orthophosphate  (cytoplasm)
   Genes: Inppl1
   MetaNetX MNXR101565

190. D-myo-Inositol-1,4,5-trisphosphate 5-phosphohydrolase
   Water + 1D-Myo-Inositol 1,4,5-Trisphosphate => (1R,2R,3R,4R,5R,6S)-2,3,5,6-Tetrahydroxy-4-(Phosphonatooxy)Cyclohexyl Phosphate + Orthophosphate  (cytoplasm)
   Genes: Inpp5j
   MetaNetX MNXR101565

191. D-myo-Inositol-1,4,5-trisphosphate 5-phosphohydrolase
   Water + 1D-Myo-Inositol 1,4,5-Trisphosphate => (1R,2R,3R,4R,5R,6S)-2,3,5,6-Tetrahydroxy-4-(Phosphonatooxy)Cyclohexyl Phosphate + Orthophosphate  (cytoplasm)
   Genes: Inpp5b
   MetaNetX MNXR101565

192. D-myo-Inositol-1,4,5-trisphosphate 5-phosphohydrolase
   Water + 1D-Myo-Inositol 1,4,5-Trisphosphate => (1R,2R,3R,4R,5R,6S)-2,3,5,6-Tetrahydroxy-4-(Phosphonatooxy)Cyclohexyl Phosphate + Orthophosphate  (cytoplasm)
   Genes: Inpp5e
   MetaNetX MNXR101565

193. D-myo-Inositol-1,4,5-trisphosphate 5-phosphohydrolase
   Water + 1D-Myo-Inositol 1,4,5-Trisphosphate => (1R,2R,3R,4R,5R,6S)-2,3,5,6-Tetrahydroxy-4-(Phosphonatooxy)Cyclohexyl Phosphate + Orthophosphate  (cytoplasm)
   Genes: Inpp5a
   MetaNetX MNXR101565

194. Phosphatidylinositol 4,5-bisphosphate phospholipase C
   Water + Phosphatidylinositol 4,5-Bisphosphate => Diglyceride + Proton + 1D-Myo-Inositol 1,4,5-Trisphosphate  (cytoplasm)
   Genes: Plcd1
   MetaNetX MNXR102727

195. Phosphatidylinositol 4,5-bisphosphate phospholipase C
   Water + Phosphatidylinositol 4,5-Bisphosphate => Diglyceride + Proton + 1D-Myo-Inositol 1,4,5-Trisphosphate  (cytoplasm)
   Genes: Plcb4
   MetaNetX MNXR102727

196. Phosphatidylinositol 4,5-bisphosphate phospholipase C
   Water + Phosphatidylinositol 4,5-Bisphosphate => Diglyceride + Proton + 1D-Myo-Inositol 1,4,5-Trisphosphate  (cytoplasm)
   Genes: Plcb3
   MetaNetX MNXR102727

197. Phosphatidylinositol 4,5-bisphosphate phospholipase C
   Water + Phosphatidylinositol 4,5-Bisphosphate => Diglyceride + Proton + 1D-Myo-Inositol 1,4,5-Trisphosphate  (cytoplasm)
   Genes: Plcl1
   MetaNetX MNXR102727

198. Phosphatidylinositol 4,5-bisphosphate phospholipase C
   Water + Phosphatidylinositol 4,5-Bisphosphate => Diglyceride + Proton + 1D-Myo-Inositol 1,4,5-Trisphosphate  (cytoplasm)
   Genes: Plcxd2
   MetaNetX MNXR102727

199. Phosphatidylinositol 4,5-bisphosphate phospholipase C
   Water + Phosphatidylinositol 4,5-Bisphosphate => Diglyceride + Proton + 1D-Myo-Inositol 1,4,5-Trisphosphate  (cytoplasm)
   Genes: Plch1
   MetaNetX MNXR102727

200. Phosphatidylinositol 4,5-bisphosphate phospholipase C
   Water + Phosphatidylinositol 4,5-Bisphosphate => Diglyceride + Proton + 1D-Myo-Inositol 1,4,5-Trisphosphate  (cytoplasm)
   Genes: Plcg2
   MetaNetX MNXR102727

201. Phosphatidylinositol 4,5-bisphosphate phospholipase C
   Water + Phosphatidylinositol 4,5-Bisphosphate => Diglyceride + Proton + 1D-Myo-Inositol 1,4,5-Trisphosphate  (cytoplasm)
   Genes: Plch2
   MetaNetX MNXR102727

202. Phosphatidylinositol 4,5-bisphosphate phospholipase C
   Water + Phosphatidylinositol 4,5-Bisphosphate => Diglyceride + Proton + 1D-Myo-Inositol 1,4,5-Trisphosphate  (cytoplasm)
   Genes: Plcd3
   MetaNetX MNXR102727

203. Phosphatidylinositol 4,5-bisphosphate phospholipase C
   Water + Phosphatidylinositol 4,5-Bisphosphate => Diglyceride + Proton + 1D-Myo-Inositol 1,4,5-Trisphosphate  (cytoplasm)
   Genes: Plcz1
   MetaNetX MNXR102727

204. Phosphatidylinositol 4,5-bisphosphate phospholipase C
   Water + Phosphatidylinositol 4,5-Bisphosphate => Diglyceride + Proton + 1D-Myo-Inositol 1,4,5-Trisphosphate  (cytoplasm)
   Genes: Plcd4
   MetaNetX MNXR102727

205. Phosphatidylinositol 4,5-bisphosphate phospholipase C
   Water + Phosphatidylinositol 4,5-Bisphosphate => Diglyceride + Proton + 1D-Myo-Inositol 1,4,5-Trisphosphate  (cytoplasm)
   Genes: Plcb2
   MetaNetX MNXR102727

206. Phosphatidylinositol 4,5-bisphosphate phospholipase C
   Water + Phosphatidylinositol 4,5-Bisphosphate => Diglyceride + Proton + 1D-Myo-Inositol 1,4,5-Trisphosphate  (cytoplasm)
   Genes: Plcg1
   MetaNetX MNXR102727

207. Phosphatidylinositol 4,5-bisphosphate phospholipase C
   Water + Phosphatidylinositol 4,5-Bisphosphate => Diglyceride + Proton + 1D-Myo-Inositol 1,4,5-Trisphosphate  (cytoplasm)
   Genes: Plce1
   MetaNetX MNXR102727

208. Phosphatidylinositol-5-phosphate 4-kinase
   Adenosine Triphosphate + 1-Phosphatidyl-1D-Myo-Inositol 5-Phosphate => Adenosine Diphosphate + Proton + Phosphatidylinositol 4,5-Bisphosphate  (cytoplasm)
   Genes: Pi4kb
   MetaNetX MNXR102818

209. Phosphatidylinositol phospholipase C
   Water + 1-Phosphatidyl-1D-Myo-Inositol => Diglyceride + Proton + 1D-Myo-Inositol 1-Phosphate  (cytoplasm)
   Genes: Plcb1
   MetaNetX MNXR102851

210. Phosphatidylinositol phospholipase C
   Water + 1-Phosphatidyl-1D-Myo-Inositol => Diglyceride + Proton + 1D-Myo-Inositol 1-Phosphate  (cytoplasm)
   Genes: Plcxd2
   MetaNetX MNXR102851

211. Phosphatidylinositol phospholipase C
   Water + 1-Phosphatidyl-1D-Myo-Inositol => Diglyceride + Proton + 1D-Myo-Inositol 1-Phosphate  (cytoplasm)
   Genes: Plcb4
   MetaNetX MNXR102851

212. Phosphatidylinositol phospholipase C
   Water + 1-Phosphatidyl-1D-Myo-Inositol => Diglyceride + Proton + 1D-Myo-Inositol 1-Phosphate  (cytoplasm)
   Genes: Plcb3
   MetaNetX MNXR102851

213. Phosphatidylinositol phospholipase C
   Water + 1-Phosphatidyl-1D-Myo-Inositol => Diglyceride + Proton + 1D-Myo-Inositol 1-Phosphate  (cytoplasm)
   Genes: Plcl1
   MetaNetX MNXR102851

214. Phosphatidylinositol phospholipase C
   Water + 1-Phosphatidyl-1D-Myo-Inositol => Diglyceride + Proton + 1D-Myo-Inositol 1-Phosphate  (cytoplasm)
   Genes: Plcb2
   MetaNetX MNXR102851

215. Phosphatidylinositol phospholipase C
   Water + 1-Phosphatidyl-1D-Myo-Inositol => Diglyceride + Proton + 1D-Myo-Inositol 1-Phosphate  (cytoplasm)
   Genes: Plcd1
   MetaNetX MNXR102851

216. Phosphatidylinositol phospholipase C
   Water + 1-Phosphatidyl-1D-Myo-Inositol => Diglyceride + Proton + 1D-Myo-Inositol 1-Phosphate  (cytoplasm)
   Genes: Plcg2
   MetaNetX MNXR102851

217. Phosphatidylinositol phospholipase C
   Water + 1-Phosphatidyl-1D-Myo-Inositol => Diglyceride + Proton + 1D-Myo-Inositol 1-Phosphate  (cytoplasm)
   Genes: Plch1
   MetaNetX MNXR102851

218. Phosphatidylinositol phospholipase C
   Water + 1-Phosphatidyl-1D-Myo-Inositol => Diglyceride + Proton + 1D-Myo-Inositol 1-Phosphate  (cytoplasm)
   Genes: Plcd3
   MetaNetX MNXR102851

219. Phosphatidylinositol phospholipase C
   Water + 1-Phosphatidyl-1D-Myo-Inositol => Diglyceride + Proton + 1D-Myo-Inositol 1-Phosphate  (cytoplasm)
   Genes: Plcz1
   MetaNetX MNXR102851

220. Phosphatidylinositol phospholipase C
   Water + 1-Phosphatidyl-1D-Myo-Inositol => Diglyceride + Proton + 1D-Myo-Inositol 1-Phosphate  (cytoplasm)
   Genes: Plcd4
   MetaNetX MNXR102851

221. Phosphatidylinositol phospholipase C
   Water + 1-Phosphatidyl-1D-Myo-Inositol => Diglyceride + Proton + 1D-Myo-Inositol 1-Phosphate  (cytoplasm)
   Genes: Plch2
   MetaNetX MNXR102851

222. Phosphatidylinositol phospholipase C
   Water + 1-Phosphatidyl-1D-Myo-Inositol => Diglyceride + Proton + 1D-Myo-Inositol 1-Phosphate  (cytoplasm)
   Genes: Plcg1
   MetaNetX MNXR102851

223. Phosphatidylinositol phospholipase C
   Water + 1-Phosphatidyl-1D-Myo-Inositol => Diglyceride + Proton + 1D-Myo-Inositol 1-Phosphate  (cytoplasm)
   Genes: Plce1
   MetaNetX MNXR102851

224. 1-Phosphatidylinositol-4-Phosphate 5-Kinase
   Adenosine Triphosphate + 1-Phosphatidyl-1D-Myo-Inositol => Adenosine Diphosphate + Proton + 1-Phosphatidyl-1D-Myo-Inositol 5-Phosphate  (Golgi)
   Genes: Pip5k1b

225. Phosphatidylinositol-3, 4, 5-Trisphosphate 3-Phosphatase
   Water + 1-Phosphatidyl-1D-Myo-Inositol 5-Phosphate => 1-Phosphatidyl-1D-Myo-Inositol + Orthophosphate  (Golgi)
   Genes: Tpte

226. 1-Phosphatidylinositol-4-Phosphate 5-Kinase
   Adenosine Triphosphate + 1-Phosphatidyl-1D-Myo-Inositol => Adenosine Diphosphate + Proton + 1-Phosphatidyl-1D-Myo-Inositol 5-Phosphate  (Golgi)
   Genes: Pip5k1a

227. Phosphatidylinositol-3, 4, 5-Trisphosphate 3-Phosphatase
   Water + 1-Phosphatidyl-1D-Myo-Inositol 5-Phosphate => 1-Phosphatidyl-1D-Myo-Inositol + Orthophosphate  (Golgi)
   Genes: Pten

228. 1-Phosphatidylinositol-4-Phosphate 5-Kinase
   Adenosine Triphosphate + 1-Phosphatidyl-1D-Myo-Inositol => Adenosine Diphosphate + Proton + 1-Phosphatidyl-1D-Myo-Inositol 5-Phosphate  (Golgi)
   Genes: Pip5kl1

229. 1-Phosphatidylinositol-4-Phosphate 5-Kinase
   Adenosine Triphosphate + 1-Phosphatidyl-1D-Myo-Inositol => Adenosine Diphosphate + Proton + 1-Phosphatidyl-1D-Myo-Inositol 5-Phosphate  (Golgi)
   Genes: Pip5k1c

230. Phosphatidylinositol-3,4,5-trisphosphate 3-phosphatase, nuclear
   Water + 1-Phosphatidyl-1D-Myo-Inositol 3,4,5-Trisphosphate => Phosphatidylinositol 4,5-Bisphosphate + Orthophosphate  (nucleus)
   Genes: Pten
   MetaNetX MNXR102661

231. Phosphatidylinositol 4,5-bisphosphate 3-kinase, nuclear
   Adenosine Triphosphate + Phosphatidylinositol 4,5-Bisphosphate => Adenosine Diphosphate + Proton + 1-Phosphatidyl-1D-Myo-Inositol 3,4,5-Trisphosphate  (nucleus)
   MetaNetX MNXR102714

232. Phosphatidylinositol-3,4,5-trisphosphate 5-phosphatase, nuclear
   Water + 1-Phosphatidyl-1D-Myo-Inositol 3,4,5-Trisphosphate => 1-Phosphatidyl-1D-Myo-Inositol 3,4-Bisphosphate + Orthophosphate  (nucleus)
   MetaNetX MNXR102678

233. Phosphatidylinositol-3,4-bisphosphate 3-phosphatase, nuclear
   Water + 1-Phosphatidyl-1D-Myo-Inositol 3,4-Bisphosphate => 1-Phosphatidyl-1D-Myo-Inositol 4-Phosphate + Orthophosphate  (nucleus)
   MetaNetX MNXR102681

234. Phosphatidylinositol 4-phosphate 3-kinase, nuclear
   Adenosine Triphosphate + 1-Phosphatidyl-1D-Myo-Inositol 4-Phosphate => Adenosine Diphosphate + Proton + 1-Phosphatidyl-1D-Myo-Inositol 3,4-Bisphosphate  (nucleus)
   MetaNetX MNXR102746

235. Phosphatidylinositol-3,4-bisphosphate 4-phosphatase, nuclear
   Water + 1-Phosphatidyl-1D-Myo-Inositol 3,4-Bisphosphate => 1-Phosphatidyl-1D-Myo-Inositol 3-Phosphate + Orthophosphate  (nucleus)
   MetaNetX MNXR102683

236. Phosphatidylinositol-3-phosphate 3-phosphatase, nuclear
   Water + 1-Phosphatidyl-1D-Myo-Inositol 3-Phosphate => 1-Phosphatidyl-1D-Myo-Inositol + Orthophosphate  (nucleus)
   MetaNetX MNXR102704

237. Phosphatidylinositol 3-kinase, nuclear
   Adenosine Triphosphate + 1-Phosphatidyl-1D-Myo-Inositol => Adenosine Diphosphate + Proton + 1-Phosphatidyl-1D-Myo-Inositol 3-Phosphate  (nucleus)
   MetaNetX MNXR102823

238. Phosphatidylinositol 3-phosphate 4-kinase, nuclear
   Adenosine Triphosphate + 1-Phosphatidyl-1D-Myo-Inositol 3-Phosphate => Adenosine Diphosphate + Proton + 1-Phosphatidyl-1D-Myo-Inositol 3,4-Bisphosphate  (nucleus)
   MetaNetX MNXR102706

239. Phosphatidylinositol 3,4-bisphosphate 5-kinase, nuclear
   Adenosine Triphosphate + 1-Phosphatidyl-1D-Myo-Inositol 3,4-Bisphosphate => Adenosine Diphosphate + Proton + 1-Phosphatidyl-1D-Myo-Inositol 3,4,5-Trisphosphate  (nucleus)
   MetaNetX MNXR102684

240. Phosphatidylinositol 4-kinase, nuclear
   Adenosine Triphosphate + 1-Phosphatidyl-1D-Myo-Inositol => Adenosine Diphosphate + Proton + 1-Phosphatidyl-1D-Myo-Inositol 4-Phosphate  (nucleus)
   MetaNetX MNXR102825

241. Phosphatidylinositol 4-phosphate 5-kinase, nuclear
   Adenosine Triphosphate + 1-Phosphatidyl-1D-Myo-Inositol 4-Phosphate => Adenosine Diphosphate + Proton + Phosphatidylinositol 4,5-Bisphosphate  (nucleus)
   MetaNetX MNXR102765

242. Phosphatidylinositol-4,5-bisphosphate 5-phosphatase, nuclear
   Water + Phosphatidylinositol 4,5-Bisphosphate => 1-Phosphatidyl-1D-Myo-Inositol 4-Phosphate + Orthophosphate  (nucleus)
   MetaNetX MNXR102718

243. Phosphatidylinositol 4-phosphate phospholipase C, nucleus
   Water + 1-Phosphatidyl-1D-Myo-Inositol 4-Phosphate => Diglyceride + Proton + (1R,2R,3R,4R,5R,6S)-2,3,5,6-Tetrahydroxy-4-(Phosphonatooxy)Cyclohexyl Phosphate  (nucleus)
   Genes: Plcb1
   MetaNetX MNXR102790

244. Phosphatidylinositol 5-kinase, nuclear
   Adenosine Triphosphate + 1-Phosphatidyl-1D-Myo-Inositol => Adenosine Diphosphate + Proton + 1-Phosphatidyl-1D-Myo-Inositol 5-Phosphate  (nucleus)
   MetaNetX MNXR102844

245. Phosphatidylinositol-5-phosphate 4-kinase, nuclear
   Adenosine Triphosphate + 1-Phosphatidyl-1D-Myo-Inositol 5-Phosphate => Adenosine Diphosphate + Proton + Phosphatidylinositol 4,5-Bisphosphate  (nucleus)
   MetaNetX MNXR102818

246. Phosphatidylinositol phospholipase C, nucleus
   Water + 1-Phosphatidyl-1D-Myo-Inositol => Diglyceride + Proton + 1D-Myo-Inositol 1-Phosphate  (nucleus)
   Genes: Plcb1
   MetaNetX MNXR102851

247. 5 diphosphoinositol 1 2 3 4 6 pentakisphosphate diphosphohydrolase, EC 3.6.1.52
   Water + 5-Diphosphoinositol Pentakisphosphate => Proton + Myo-Inositol Hexakisphosphate + Orthophosphate  (cytoplasm)
   Genes: Ip6k3
   KEGG R05779; MetaNetX MNXR103044

248. 5 diphosphoinositol 1 2 3 4 6 pentakisphosphate synthase, EC 2.7.4.21
   Adenosine Triphosphate + Myo-Inositol Hexakisphosphate => Adenosine Diphosphate + 5-Diphosphoinositol Pentakisphosphate  (cytoplasm)
   Genes: Ip6k2
   Rhea 12793, 12794; KEGG R09087; MetaNetX MNXR101584

249. 5 diphosphoinositol 1 2 3 4 6 pentakisphosphate diphosphohydrolase, EC 3.6.1.52
   Water + 5-Diphosphoinositol Pentakisphosphate => Proton + Myo-Inositol Hexakisphosphate + Orthophosphate  (cytoplasm)
   Genes: Ip6k1
   KEGG R05779; MetaNetX MNXR103044

250. 5 diphosphoinositol 1 2 3 4 6 pentakisphosphate synthase, EC 2.7.4.21
   Adenosine Triphosphate + Myo-Inositol Hexakisphosphate => Adenosine Diphosphate + 5-Diphosphoinositol Pentakisphosphate  (cytoplasm)
   Genes: Ppip5k2
   Rhea 12793, 12794; KEGG R09087; MetaNetX MNXR101584

251. 5 diphosphoinositol 1 2 3 4 6 pentakisphosphate synthase, EC 2.7.4.21
   Adenosine Triphosphate + Myo-Inositol Hexakisphosphate => Adenosine Diphosphate + 5-Diphosphoinositol Pentakisphosphate  (cytoplasm)
   Genes: Ip6k3
   Rhea 12793, 12794; KEGG R09087; MetaNetX MNXR101584

252. 5 diphosphoinositol 1 2 3 4 6 pentakisphosphate synthase, EC 2.7.4.21
   Adenosine Triphosphate + Myo-Inositol Hexakisphosphate => Adenosine Diphosphate + 5-Diphosphoinositol Pentakisphosphate  (cytoplasm)
   Genes: Ppip5k1
   Rhea 12793, 12794; KEGG R09087; MetaNetX MNXR101584

253. 5 diphosphoinositol 1 2 3 4 6 pentakisphosphate synthase, EC 2.7.4.21
   Adenosine Triphosphate + Myo-Inositol Hexakisphosphate => Adenosine Diphosphate + 5-Diphosphoinositol Pentakisphosphate  (cytoplasm)
   Genes: Ip6k1
   Rhea 12793, 12794; KEGG R09087; MetaNetX MNXR101584

Subsystem: Inositol phosphate metabolism